One subsystem of SRR9206104.asm1 (Gibbons-Lab/2021_microbiome_course_data), a genome-scale metabolic model of an organism or community that the file does not name: 6 reactions and 9 genes.
The model file names no subsystems; reactions are grouped by the subsystem or pathway that their identifiers have in BiGG, VMH, KEGG or MetaCyc, so a group may be only a fragment of its pathway.

1. Acyl-CoA dehydrogenase (butanoyl-CoA), EC 1.3.1.44, 1.3.1.9, 1.3.99.2
   Crotonoyl-CoA + H+ + Nicotinamide adenine dinucleotide - reduced => Butanoyl-CoA + Nicotinamide adenine dinucleotide  (cytosol)
   Genes: k141_398_27

2. Acyl-CoA dehydrogenase (hexanoyl-CoA), EC 1.3.1.44
   H+ + Trans-Hex-2-enoyl-CoA + Nicotinamide adenine dinucleotide - reduced <=> Hexanoyl-CoA (n-C6:0CoA) + Nicotinamide adenine dinucleotide  (cytosol)
   Genes: k141_398_27

3. Acyl-CoA dehydrogenase (octanoyl-CoA), EC 1.3.99.3
   Nicotinamide adenine dinucleotide + Octanoyl-CoA (n-C8:0CoA) <=> H+ + Nicotinamide adenine dinucleotide - reduced + Trans-Oct-2-enoyl-CoA  (cytosol)
   Genes: k141_398_27

4. Fatty acid  CoA ligase  tetradecanoate
   ATP + Coenzyme A + Tetradecanoate (n-C14:0) => AMP + Diphosphate + Tetradecanoyl-CoA (n-C14:0CoA)  (cytosol)
   Genes: k141_1085_427 or k141_540_75 or k141_580_58 or k141_692_255 or k141_805_110 or k141_849_132 or k141_852_342

5. Acyl-CoA dehydrogenase (tetradecanoyl-CoA), EC 1.3.99.3
   Nicotinamide adenine dinucleotide + Tetradecanoyl-CoA (n-C14:0CoA) <=> H+ + Nicotinamide adenine dinucleotide - reduced + Trans-Tetradec-2-enoyl-CoA  (cytosol)
   Genes: k141_398_27

6. HBCH
   (S)-3-Hydroxybutanoyl-CoA + 4 H+ => Crotonyl-CoA + H2O  (cytosol)
   Genes: k141_824_117

Subsystem: Fatty Acid Degradation